# De Novo Triacylglycerol Biosynthesis TG(22:0/22:0/i-14:0) (SMP0102574, PW103614)

Organism: Mus musculus
Category: Metabolic
Propagated by homology from PW037193

## Summary
A triglyceride (TG, triacylglycerol, TAG, or triacylglyceride) is an ester derived from glycerol and three fatty acids. Triglycerides are the main constituents of body fat in humans and other animals, as well as vegetable fat. They are also present in the blood to enable the bidirectional transference of adipose fat and blood glucose from the liver, and are a major component of human skin oils (Wikipedia). De novo biosynthesis of triglycerides is also known as the phosphatidic acid pathway, and it is mainly associated with the liver and adipose tissue. All membrane-localized enzymes are coloured dark green in the image. First, dihydroxyacetone phosphate (or glycerone phosphate) from glycolysis is used by the cytosolic enzyme glycerol-3-phosphate dehydrogenase [NAD(+)] to synthesize sn-glycerol 3-phosphate. Second, the mitochondrial outer membrane enzyme glycerol-3-phosphate acyltransferase esterifies an acyl-group to the sn-1 position of sn-glycerol 3-phosphate to form 1-acyl-sn-glycerol 3-phosphate (lysophosphatidic acid or LPA). The next three steps are localized to the endoplasmic reticulum membrane. The enzyme 1-acyl-sn-glycerol-3-phosphate acyltransferase converts LPA into phosphatidic acid (1,2-diacyl-sn-glycerol 3-phosphate) by esterifying an acyl-group to the sn-2 position of the glycerol backbone. Next, magnesium-dependent phosphatidate phosphatase catalyzes the conversion of phosphatidic acid into diacylglycerol. Last, the enzyme diacylglycerol O-acyltransferase synthesizes triacylglycerol from diacylglycerol and a fatty acyl-CoA.

## Proteins
Diacylglycerol O-acyltransferase 1 (Dgat1, Q9Z2A7); Glycerol-3-phosphate acyltransferase 1, mitochondrial (Gpam, Q61586); Phosphatidate phosphatase LPIN1 (Lpin1, Q91ZP3); 1-acyl-sn-glycerol-3-phosphate acyltransferase beta (Agpat2, Q8K3K7); Glycerol-3-phosphate dehydrogenase [NAD(+)], cytoplasmic (Gpd1, P13707)

## Metabolites
Coenzyme A; DG(22:0/22:0/0:0); Dihydroxyacetone phosphate; Docosanoyl-CoA; Glycerol 3-phosphate; Hydrogen Ion; Isotetradecanoyl-CoA; LPA(22:0/0:0); NAD; NADH; PA(22:0/22:0); Phosphate; TG(22:0/22:0/i-14:0); Water

## Reactions
1. NADH + Dihydroxyacetone phosphate + Hydrogen Ion => NAD + Glycerol 3-phosphate; catalysed by Glycerol-3-phosphate dehydrogenase [NAD(+)], cytoplasmic (Gpd1)
2. Docosanoyl-CoA + Glycerol 3-phosphate => Coenzyme A + LPA(22:0/0:0); catalysed by Glycerol-3-phosphate acyltransferase 1, mitochondrial (Gpam)
3. Transport: LPA(22:0/0:0) [Mitochondrial Outer Membrane] => LPA(22:0/0:0) [Endoplasmic Reticulum Membrane]
4. Docosanoyl-CoA + LPA(22:0/0:0) => Coenzyme A + PA(22:0/22:0); catalysed by 1-acyl-sn-glycerol-3-phosphate acyltransferase beta (Agpat2)
5. PA(22:0/22:0) + Water => DG(22:0/22:0/0:0) + Phosphate; catalysed by Phosphatidate phosphatase LPIN1 (Lpin1)
6. DG(22:0/22:0/0:0) + Isotetradecanoyl-CoA => Coenzyme A + TG(22:0/22:0/i-14:0); catalysed by Diacylglycerol O-acyltransferase 1 (Dgat1)

## Linked pathways
Glycolysis via Dihydroxyacetone phosphate

## References
PMID 8944226